Path2Models BMID000000140727: Pentose and glucuronate interconversions
Organism: Aminobacterium colombiense (strain DSM 12261 / ALA-1)
4 reactions and 7 genes.
The model assigns no subsystems; reactions are grouped by the KEGG pathway of their KEGG reaction, so a group may be only a fragment of its pathway. Arrows are two-way because the pipeline did not curate directions.

reaction | equation | compartment | EC | gene rule | PMID
MNXR4653_i: D-Ribulose-5-phosphate 3-epimerase | D-xylulose 5-phosphate(2-) <=> D-ribulose 5-phosphate(2-) | intracellular | 5.1.3.1 | rpe or MetaCyc_GHQ0_401_MONOMER | -
MNXR37123_i: UTP:alpha-D-glucose-1-phosphate uridylyltransferase | H(+) + diphosphate(3-) + UDP-D-glucose(2-) <=> H(+) + UTP (3-) + alpha-D-glucose 1-phosphate(2-) | intracellular | 2.7.7.9 | galU or MetaCyc_GHQ0_764_MONOMER | -
MNXR686_i: D-altronate hydro-lyase (2-dehydro-3-deoxy-D-gluconate-forming) | H2O + 2-dehydro-3-deoxy-D-gluconate <=> D-altronate | intracellular | 4.2.1.7 | AMICO_RS08545 or MetaCyc_GHQ0_1736_MONOMER | -
MNXR24865_i: UDP-glucose:NAD+ 6-oxidoreductase | H2O + UDP-D-glucose(2-) + 2 NAD(+) <=> 3 H(+) + 2 NADH(2-) + UDP-alpha-D-glucuronate(3-) | intracellular | 1.1.1.22 | MetaCyc_GHQ0_1785_MONOMER | -

Genes: rpe, MetaCyc_GHQ0_401_MONOMER, galU, MetaCyc_GHQ0_764_MONOMER, AMICO_RS08545, MetaCyc_GHQ0_1736_MONOMER, MetaCyc_GHQ0_1785_MONOMER